Organism: Homo sapiens
Category: Metabolic

## Summary
A triglyceride (TG, triacylglycerol, TAG, or triacylglyceride) is an ester derived from glycerol and three fatty acids. Triglycerides are the main constituents of body fat in humans and other animals, as well as vegetable fat. They are also present in the blood to enable the bidirectional transference of adipose fat and blood glucose from the liver, and are a major component of human skin oils. (Wikipedia) De novo biosynthesis of triglycerides is also known as the phosphatidic acid pathway, and it is mainly associated with the liver and adipose tissue. All membrane-localized enzymes are coloured dark green in the image. First, dihydroxyacetone phosphate (or glycerone phosphate) from glycolysis is used by the cytosolic enzyme glycerol-3-phosphate dehydrogenase [NAD(+)] to synthesize sn-glycerol 3-phosphate. Second, the mitochondrial outer membrane enzyme glycerol-3-phosphate acyltransferase esterifies an acyl-group to the sn-1 position of sn-glycerol 3-phosphate to form 1-acyl-sn-glycerol 3-phosphate (lysophosphatidic acid or LPA). The next three steps are localized to the endoplasmic reticulum membrane. The enzyme 1-acyl-sn-glycerol-3-phosphate acyltransferase converts LPA into phosphatidic acid (1,2-diacyl-sn-glycerol 3-phosphate) by esterifying an acyl-group to the sn-2 position of the glycerol backbone. Next, magnesium-dependent phosphatidate phosphatase catalyzes the conversion of phosphatidic acid into diacylglycerol. Last, the enzyme diacylglycerol O-acyltransferase synthesizes triacylglycerol from diacylglycerol and a fatty acyl-CoA.

## Steps
1. NADH + Dihydroxyacetone phosphate + Hydrogen Ion => NAD + Glycerol 3-phosphate; catalyst: Glycerol-3-phosphate dehydrogenase [NAD(+)], cytoplasmic (GPD1)
2. Myristoleoyl-CoA + Glycerol 3-phosphate => Coenzyme A + LPA(14:1(9Z)/0:0); catalyst: Glycerol-3-phosphate acyltransferase 1, mitochondrial (GPAM)
3. Myristoleoyl-CoA + LPA(14:1(9Z)/0:0) => Coenzyme A + PA(14:1(9Z)/14:1(9Z)); catalyst: 1-acyl-sn-glycerol-3-phosphate acyltransferase alpha (AGPAT1)
4. Water + PA(14:1(9Z)/14:1(9Z)) => DG(14:1(9Z)/14:1(9Z)/0:0) + Phosphate; catalyst: Phosphatidate phosphatase LPIN1 (LPIN1)
5. DG(14:1(9Z)/14:1(9Z)/0:0) + Adrenoyl-CoA => Coenzyme A + TG(14:1(9Z)/14:1(9Z)/22:4(7Z,10Z,13Z,16Z)); catalyst: Diacylglycerol O-acyltransferase 1 (DGAT1)

## Linked pathways
Glycolysis via Dihydroxyacetone phosphate

## Proteins
Glycerol-3-phosphate acyltransferase 1, mitochondrial (GPAM, Q9HCL2); Glycerol-3-phosphate dehydrogenase [NAD(+)], cytoplasmic (GPD1, P21695); 1-acyl-sn-glycerol-3-phosphate acyltransferase alpha (AGPAT1, Q99943); Diacylglycerol O-acyltransferase 1 (DGAT1, O75907); Phosphatidate phosphatase LPIN1 (LPIN1, Q14693)

## Metabolites
Adrenoyl-CoA; Coenzyme A; DG(14:1(9Z)/14:1(9Z)/0:0); Dihydroxyacetone phosphate; Glycerol 3-phosphate; Hydrogen Ion; LPA(14:1(9Z)/0:0); Myristoleoyl-CoA; NAD; NADH; PA(14:1(9Z)/14:1(9Z)); Phosphate; TG(14:1(9Z)/14:1(9Z)/22:4(7Z,10Z,13Z,16Z)); Water

## References
PMID 18238778, PMID 21873652, PMID 16214399, PMID 8944226, PMID 24549054, PMID 7772607, PMID 14702039, PMID 17974005

Pathway: De Novo Triacylglycerol Biosynthesis TG(14:1(9Z)/14:1(9Z)/22:4(7Z,10Z,13Z,16Z)) (SMP0020791, PW021666)